One subsystem of Faecimonas_sp017886705_corn_gapFilled_adapted (ParkinsonLab/Chicken_microbiome), a genome-scale metabolic model of an organism or community that the file does not name: 26 reactions and 2 genes.

reaction | equation | compartment | EC | gene rule | PMID
Butyryl-[acyl-carrier protein]:malonyl-CoA C-acyltransferase(decarboxylating, oxoacyl- and enoyl-reducing) | H+ + NADH + But-2-enoyl-[acyl-carrier protein] -> NAD + Butyryl-ACP | cytosol | 2.3.1.85, 2.3.1.86 | k141_183_36281_34605 or k141_199_17654_19330 | -
butyryl-[acyl-carrier protein]:malonyl-[acyl-carrier-protein] C-acyltransferase (decarboxylating) | H+ + Butyryl-ACP + Malonyl-acyl-carrierprotein- -> CO2 + 3-Oxohexanoyl-[acp] + ACP | cytosol | 2.3.1.85, 2.3.1.86 | k141_183_36281_34605 or k141_199_17654_19330 | -
(3R)-3-Hydroxyhexanoyl-[acyl-carrier-protein]:NADP+ oxidoreductase | NADP + D-3-Hydroxyhexanoyl-[acp] <-> H+ + NADPH + 3-Oxohexanoyl-[acp] | cytosol | 2.3.1.85, 2.3.1.86 | k141_183_36281_34605 or k141_199_17654_19330 | -
Dodecanoyl-[acyl-carrier protein]:malonyl-CoA C-acyltransferase(decarboxylating, oxoacyl- and enoyl-reducing) | H+ + NADH + (2E)-Dodecenoyl-[acp] -> NAD + Dodecanoyl-ACP | cytosol | 2.3.1.85, 2.3.1.86 | k141_183_36281_34605 or k141_199_17654_19330 | -
dodecanoyl-[acyl-carrier-protein]:malonyl-[acyl-carrier-protein] C-acyltransferase (decarboxylating) | H+ + Dodecanoyl-ACP + Malonyl-acyl-carrierprotein- -> CO2 + 3-oxotetradecanoyl-acp + ACP | cytosol | 2.3.1.85, 2.3.1.86 | k141_183_36281_34605 or k141_199_17654_19330 | -
(3R)-3-Hydroxytetradecanoyl-[acyl-carrier-protein]:NADP+ oxidoreductase | NADP + HMA <-> H+ + NADPH + 3-oxotetradecanoyl-acp | cytosol | 2.3.1.85, 2.3.1.86 | k141_183_36281_34605 or k141_199_17654_19330 | -
(3R)-3-Hydroxybutanoyl-[acyl-carrier-protein] hydro-lyase | D-3-Hydroxyhexanoyl-[acp] <-> H2O + (2E)-Hexenoyl-[acp] | cytosol | 2.3.1.85, 2.3.1.86 | k141_183_36281_34605 or k141_199_17654_19330 | -
Hexanoyl-[acyl-carrier protein]:malonyl-CoA C-acyltransferase(decarboxylating, oxoacyl- and enoyl-reducing) | H+ + NADH + (2E)-Hexenoyl-[acp] -> NAD + Hexanoyl-ACP | cytosol | 2.3.1.85, 2.3.1.86 | k141_183_36281_34605 or k141_199_17654_19330 | -
hexanoyl-[acyl-carrier protein]:malonyl-[acyl-carrier-protein] C-acyltransferase (decarboxylating) | H+ + Hexanoyl-ACP + Malonyl-acyl-carrierprotein- -> CO2 + 3-oxooctanoyl-acp + ACP | cytosol | 2.3.1.85, 2.3.1.86 | k141_183_36281_34605 or k141_199_17654_19330 | -
(3R)-3-Hydroxyoctanoyl-[acyl-carrier-protein]:NADP+ oxidoreductase | NADP + (R)-3-Hydroxyoctanoyl-[acyl-carrier protein] <-> H+ + NADPH + 3-oxooctanoyl-acp | cytosol | 2.3.1.85, 2.3.1.86 | k141_183_36281_34605 or k141_199_17654_19330 | -
(3R)-3-Hydroxypalmitoyl-[acyl-carrier-protein] hydro-lyase | R-3-hydroxypalmitoyl-acyl-carrierprotein- <-> H2O + (2E)-Hexadecenoyl-[acp] | cytosol | 2.3.1.85, 2.3.1.86 | k141_183_36281_34605 or k141_199_17654_19330 | -
Hexadecanoyl-[acyl-carrier protein]:malonyl-CoA C-acyltransferase(decarboxylating, oxoacyl- and enoyl-reducing) | H+ + NADH + (2E)-Hexadecenoyl-[acp] -> NAD + hexadecanoyl-acp | cytosol | 2.3.1.85, 2.3.1.86 | k141_183_36281_34605 or k141_199_17654_19330 | -
(3R)-3-Hydroxybutanoyl-[acyl-carrier-protein] hydro-lyase | (R)-3-Hydroxyoctanoyl-[acyl-carrier protein] -> H2O + (2E)-Octenoyl-[acp] | cytosol | 2.3.1.85, 2.3.1.86 | k141_183_36281_34605 or k141_199_17654_19330 | -
Octanoyl-[acyl-carrier protein]:malonyl-CoA C-acyltransferase(decarboxylating, oxoacyl- and enoyl-reducing) | H+ + NADH + (2E)-Octenoyl-[acp] -> NAD + Octanoyl-ACP | cytosol | 2.3.1.85, 2.3.1.86 | k141_183_36281_34605 or k141_199_17654_19330 | -
Octanoyl-[acyl-carrier protein]:malonyl-[acyl-carrier-protein] C-acyltransferase (decarboxylating) | H+ + Octanoyl-ACP + Malonyl-acyl-carrierprotein- -> CO2 + 3-oxodecanoyl-acp + ACP | cytosol | 2.3.1.85, 2.3.1.86 | k141_183_36281_34605 or k141_199_17654_19330 | -
(3R)-3-Hydroxydecanoyl-[acyl-carrier-protein]:NADP+ oxidoreductase | H+ + NADPH + 3-oxodecanoyl-acp -> NADP + (R)-3-Hydroxydecanoyl-[acyl-carrier protein] | cytosol | 2.3.1.85, 2.3.1.86 | k141_183_36281_34605 or k141_199_17654_19330 | -
(3R)-3-Hydroxybutanoyl-[acyl-carrier-protein] hydro-lyase | (R)-3-Hydroxydecanoyl-[acyl-carrier protein] <-> H2O + (2E)-Decenoyl-[acp] | cytosol | 2.3.1.85, 2.3.1.86 | k141_183_36281_34605 or k141_199_17654_19330 | -
Decanoyl-[acyl-carrier protein]:malonyl-CoA C-acyltransferase(decarboxylating, oxoacyl- and enoyl-reducing) | H+ + NADH + (2E)-Decenoyl-[acp] -> NAD + Decanoyl-ACP | cytosol | 2.3.1.85, 2.3.1.86 | k141_183_36281_34605 or k141_199_17654_19330 | -
Decanoyl-[acyl-carrier protein]:malonyl-[acyl-carrier-protein] C-acyltransferase (decarboxylating) | H+ + Decanoyl-ACP + Malonyl-acyl-carrierprotein- -> CO2 + 3-oxododecanoyl-acp + ACP | cytosol | 2.3.1.85, 2.3.1.86 | k141_183_36281_34605 or k141_199_17654_19330 | -
(3R)-3-Hydroxydodecanoyl-[acyl-carrier-protein]:NADP+ oxidoreductase | NADP + D-3-Hydroxydodecanoyl-[acp] <-> H+ + NADPH + 3-oxododecanoyl-acp | cytosol | 2.3.1.85, 2.3.1.86 | k141_183_36281_34605 or k141_199_17654_19330 | -
(3R)-3-Hydroxypalmitoyl-[acyl-carrier-protein] hydro-lyase | HMA <-> H2O + (2E)-Tetradecenoyl-[acp] | cytosol | 2.3.1.85, 2.3.1.86 | k141_183_36281_34605 or k141_199_17654_19330 | -
Tetradecanoyl-[acyl-carrier protein]:malonyl-CoA C-acyltransferase(decarboxylating, oxoacyl- and enoyl-reducing) | H+ + NADH + (2E)-Tetradecenoyl-[acp] -> NAD + Myristoyl-ACP | cytosol | 2.3.1.85, 2.3.1.86 | k141_183_36281_34605 or k141_199_17654_19330 | -
Tetradecanoyl-[acyl-carrier protein]:malonyl-[acyl-carrier-protein] C-acyltransferase (decarboxylating) | H+ + Myristoyl-ACP + Malonyl-acyl-carrierprotein- -> CO2 + 3-oxohexadecanoyl-acp + ACP | cytosol | 2.3.1.85, 2.3.1.86 | k141_183_36281_34605 or k141_199_17654_19330 | -
(3R)-3-Hydroxypalmitoyl-[acyl-carrier-protein]:NADP+ oxidoreductase | NADP + R-3-hydroxypalmitoyl-acyl-carrierprotein- <-> H+ + NADPH + 3-oxohexadecanoyl-acp | cytosol | 2.3.1.85, 2.3.1.86 | k141_183_36281_34605 or k141_199_17654_19330 | -
(3R)-3-Hydroxybutanoyl-[acyl-carrier protein]:NADP+ oxidoreductase | NADP + (R)-3-Hydroxybutanoyl-[acyl-carrier protein] <-> H+ + NADPH + Acetoacetyl-ACP | cytosol | 2.3.1.85, 2.3.1.86 | k141_183_36281_34605 or k141_199_17654_19330 | -
Acyl-[acyl-carrier-protein]:malonyl-[acyl-carrier-protein] C-acyltransferase (decarboxylating) | H+ + Malonyl-acyl-carrierprotein- + Acetyl-ACP -> CO2 + Acetoacetyl-ACP + ACP | cytosol | 2.3.1.85, 2.3.1.86 | k141_183_36281_34605 or k141_199_17654_19330 | -

Subsystem: gondoate biosynthesis (anaerobic)